Path2Models BMID000000141096: Glycerolipid metabolism
Organism: Acinetobacter baumannii (strain AB0057)
11 reactions and 14 genes.
The model assigns no subsystems; reactions are grouped by the KEGG pathway of their KEGG reaction, so a group may be only a fragment of its pathway. Arrows are two-way because the pipeline did not curate directions.

- H2O + a triacylglycerol ⇌ H(+) + 1,2-diacyl-sn-glycerol + fatty acid anion in the intracellular. triacylglycerol acylhydrolase (EC 3.1.1.3, 3.1.1.34, 3.1.1.79), encoded by AB57_3614 or MetaCyc_GHQY_3603_MONOMER. KEGG R01369, R02250.
- H2O + 1,2-diacyl-sn-glycerol ⇌ H(+) + a monoacylglycerol + fatty acid anion in the intracellular. 1,2-diacyl-sn-glycerol acylhydrolase (EC 3.1.1.-, 3.1.1.3, 3.1.1.79), encoded by AB57_3614. KEGG R02687, R05209.
- H2O + a monoacylglycerol ⇌ H(+) + fatty acid anion + alditol in the intracellular. 1-acylglycerol acylhydrolase (EC 3.1.1.23, 3.1.1.79), no gene assigned. KEGG R01351, R07293.
- H(+) + sn-glycerol 3-phosphate(2-) + ADP ⇌ ATP + alditol in the intracellular. ATP:glycerol 3-phosphotransferase (EC 2.7.1.30), encoded by AB57_3087 or MetaCyc_GHQY_3068_MONOMER. KEGG R00847.
- H2O + sn-glycerol 3-phosphate(2-) ⇌ alditol + phosphate in the intracellular. sn-glycerol-3-phosphate phosphohydrolase (EC 3.1.3.21), encoded by AB57_3087. KEGG R00841.
- H(+) + a 1,2-diacylglycerol-3-phosphate + ADP ⇌ ATP + 1,2-diacyl-sn-glycerol in the intracellular. ATP:1,2-diacylglycerol 3-phosphotransferase (EC 2.7.1.107), encoded by AB57_3078 or MetaCyc_GHQY_3059_MONOMER. KEGG R02240.
- 1,2-diacyl-sn-glycerol + phosphate ⇌ a 1,2-diacylglycerol-3-phosphate + H2O in the intracellular. 1,2-diacyl-sn-glycerol 3-phosphate phosphohydrolase (EC 3.1.3.4, 3.1.3.81), encoded by AB57_3078. KEGG R02239.
- a 1,2-diacylglycerol-3-phosphate + CoA ⇌ 1-acyl-sn-glycerol 3-phosphate + acyl-CoA in the intracellular. acyl-CoA:1-acyl-sn-glycerol-3-phosphate 2-O-acyltransferase (EC 2.3.1.51), encoded by AB57_3443 or MetaCyc_GHQY_1735_MONOMER. KEGG R02241.
- CoA + 1-acyl-sn-glycerol 3-phosphate ⇌ acyl-CoA + sn-glycerol 3-phosphate(2-) in the intracellular. acyl-CoA:sn-glycerol-3-phosphate 1-O-acyltransferase (EC 2.3.1.15), encoded by AB57_3541 or MetaCyc_GHQY_3535_MONOMER. KEGG R00851.
- CoA + a triacylglycerol ⇌ acyl-CoA + 1,2-diacyl-sn-glycerol in the intracellular. acyl-CoA:1,2-diacyl-sn-glycerol O-acyltransferase (EC 2.3.1.20), encoded by AB57_3614. KEGG R02251.
- H2O + D-glyceraldehyde + NAD(+) ⇌ 2 H(+) + NADH(2-) + D-glycerate in the intracellular. D-Glyceraldehyde:NAD+ oxidoreductase (EC 1.2.1.3), encoded by AB57_1557 or AB57_2434 or MetaCyc_GHQY_1566_MONOMER or MetaCyc_GHQY_2831_MONOMER. KEGG R01752.

Genes: AB57_3614, MetaCyc_GHQY_3603_MONOMER, AB57_3443, MetaCyc_GHQY_1735_MONOMER, AB57_3541, MetaCyc_GHQY_3535_MONOMER, AB57_3087, MetaCyc_GHQY_3068_MONOMER, AB57_1557, AB57_2434, MetaCyc_GHQY_1566_MONOMER, MetaCyc_GHQY_2831_MONOMER, AB57_3078, MetaCyc_GHQY_3059_MONOMER